Thiamine metabolism in an organism or community that the file does not name
Subsystem of SRR9220356.asm1 (Gibbons-Lab/2021_microbiome_course_data), a genome-scale metabolic model of an organism or community that the file does not name. It holds 3 reactions and 2 genes.
The model file names no subsystems; reactions are grouped by the subsystem or pathway that their identifiers have in BiGG, VMH, KEGG or MetaCyc, so a group may be only a fragment of its pathway.

reaction | equation | compartment | EC | gene rule | PMID
4 amino 5 hydroxymethyl 2 methylpyrimidine synthetase | 5-amino-1-(5-phospho-D-ribosyl)imidazole + 2 H+ → 4-Amino-5-hydroxymethyl-2-methylpyrimidine + Glycolaldehyde + Phosphate | cytosol | - | k141_96_15 | -
Thiazole synthesis from xylulose | L-Cysteine + 1-deoxy-D-xylulose + Oxidized ferredoxin + L-Tyrosine → 4-Hydroxy-benzyl alcohol + 4-Methyl-5-(2-hydroxyethyl)-thiazole + CO2 + Reduced ferredoxin + H2O + 2 H+ + Ammonium + Pyruvate | cytosol | - | k141_96_11 | -
Thiaminase | H2O + Thiamin → 4-Amino-5-hydroxymethyl-2-methylpyrimidine + 4-Methyl-5-(2-hydroxyethyl)-thiazole + H+ | cytosol | 3.5.99.2 | - | -

Genes: k141_96_15, k141_96_11